Organism: Saccharomyces cerevisiae S288C
Source: YMDB

## Reactions of these enzymes among the pathway's metabolites
1. PA(14:1(11Z)/18:1(9Z)) + Hydrogen Ion + Cytidine triphosphate => Pyrophosphate + CDP-DG(14:1(11Z)/18:1(9Z)); enzyme: Phosphatidate cytidylyltransferase (CDS1), Phosphatidate cytidylyltransferase, mitochondrial (TAM41)
2. CDP-DG(14:1(11Z)/18:1(9Z)) + Glycerol 3-phosphate => PGP(14:1(11Z)/18:1(9Z)) + Hydrogen Ion + Cytidine monophosphate; enzyme: CDP-diacylglycerol--glycerol-3-phosphate 3-phosphatidyltransferase (PGS1)
3. PGP(14:1(11Z)/18:1(9Z)) + Water => Phosphate + PG(14:1(11Z)/18:1(9Z)); enzyme: Phosphatidylglycerophosphatase GEP4, mitochondrial (GEP4)
4. PG(14:1(11Z)/18:1(9Z)) + CDP-DG(20:1(13Z)/20:1(11Z)) => Cytidine monophosphate + Hydrogen Ion + CL(14:1(11Z)/18:1(9Z)/20:1(13Z)/20:1(11Z)); enzyme: Cardiolipin synthase (CRD1)
5. CL(14:1(11Z)/18:1(9Z)/20:1(13Z)/20:1(11Z)) => 1-MLCL(0:0/16:0/16:0/16:0); enzyme: Cld1p (N1P9W4)
6. 2-MLCL(16:0/16:0/16:0/0:0) => CL(14:1(11Z)/18:1(9Z)/20:1(13Z)/20:1(11Z)); enzyme: Taz1p (N1NWI7)

## Proteins
Probable 1-acyl-sn-glycerol-3-phosphate acyltransferase (SLC1, YDL052C, P33333); Glycerol-3-phosphate O-acyltransferase 1 (GPT1, YBL011W, P32784); Glycerol-3-phosphate O-acyltransferase 2 (GPT2, YKR067W, P36148); Lysophospholipid acyltransferase (ALE1, YOR175C, Q08548); CDP-diacylglycerol--glycerol-3-phosphate 3-phosphatidyltransferase (PGS1, YCL004W, P25578); Phosphatidate cytidylyltransferase (CDS1, YBR029C, P38221); Cardiolipin synthase (CRD1, YDL142C, Q07560); Lipase 5 (TGL5, YOR081C, Q12043); Lipase 4 (TGL4, YKR089C, P36165); Phosphatidylglycerophosphatase GEP4, mitochondrial (GEP4, YHR100C, P38812); Taz1p (N1NWI7); Cld1p (N1P9W4); Mitochondrial distribution and morphology protein 35 (MDM35, YKL053C-A, O60200); Mitochondrial distribution and morphology protein 10 (MDM10, YAL010C, P18409); Maintenance of mitochondrial morphology protein 1 (MMM1, YLL006W, P41800); Mitochondrial distribution and morphology protein 34 (MDM34, YGL219C, P53083); Phosphatidate cytidylyltransferase, mitochondrial (TAM41, YGR046W, P53230); Protein UPS1, mitochondrial (UPS1, YLR193C, Q05776); Lysophosphatidic acid:oleoyl-CoA acyltransferase 1 (LOA1, YPR139C, Q06508); Mitochondrial distribution and morphology protein 12 (MDM12, YOL009C, Q92328)

## Metabolites
Coenzyme A; Glycerol 3-phosphate; Pyrophosphate; LPA(16:0/0:0); Cytidine triphosphate; Palmityl-CoA; Dihydroxyacetone phosphate; Cytidine monophosphate; NADPH; NADP; hexadec-2-enoyl-CoA; palmitoyl-CoA; hydron; water; phosphate; PA(16:0/16:1(9Z)); CL(14:1(11Z)/18:1(9Z)/20:1(13Z)/20:1(11Z)); 1-MLCL(0:0/16:0/16:0/16:0); 2-MLCL(16:0/16:0/16:0/0:0); CDP-DG(14:1(11Z)/18:1(9Z)); CDP-DG(20:1(13Z)/20:1(11Z)); PA(14:1(11Z)/18:1(9Z)); PGP(14:1(11Z)/18:1(9Z)); PG(14:1(11Z)/18:1(9Z)); Glycerone phosphate

Pathway: Cardiolipin Biosynthesis CL(14:1(11Z)/18:1(9Z)/20:1(13Z)/20:1(11Z)) (PW010321)